blankName (saracardoso/Metabolic_Models): Fatty acid desaturation (even-chain)
Organism: Homo sapiens
12 reactions and 6 genes.

1. MAR02281, EC 1.14.19.1
   H+ + myristoyl-CoA + NADPH + O2 -> (9E)-tetradecenoyl-CoA + 2 H2O + NADP+  (cytosol)
   Genes: SCD or SCD5 Closed in the default model.

2. MAR02282, EC 1.14.19.1
   H+ + myristoyl-CoA + NADPH + O2 -> (7Z)-tetradecenoyl-CoA + 2 H2O + NADP+  (cytosol)
   Genes: SCD or SCD5

3. MAR02284, EC 1.14.19.1
   H+ + myristoyl-CoA + NADPH + O2 -> 5-tetradecenoyl-CoA + 2 H2O + NADP+  (cytosol)
   Genes: SCD or SCD5

4. MAR02286, EC 1.14.19.1
   H+ + NADPH + O2 + palmitoyl-CoA -> 2 H2O + NADP+ + palmitoleoyl-CoA  (cytosol)
   Genes: SCD or SCD5 Closed in the default model.

5. MAR02287, EC 1.14.19.1
   H+ + NADPH + O2 + palmitoyl-CoA -> 7-hexadecenoyl-CoA + 2 H2O + NADP+  (cytosol)
   Genes: SCD or SCD5 Closed in the default model.

6. MAR02292, EC 1.14.19.1
   H+ + NADPH + O2 + stearoyl-CoA -> (13Z)-octadecenoyl-CoA + 2 H2O + NADP+  (cytosol)
   Genes: SCD or SCD5 Closed in the default model.

7. MAR02293, EC 1.14.19.1
   H+ + NADPH + O2 + stearoyl-CoA -> cis-vaccenoyl-CoA + 2 H2O + NADP+  (cytosol)
   Genes: SCD or SCD5

8. MAR02294, EC 1.14.19.1
   H+ + NADPH + O2 + stearoyl-CoA -> 2 H2O + NADP+ + oleoyl-CoA  (cytosol)
   Genes: SCD or SCD5 or FADS6

9. MAR02359, EC 1.14.19.-
   H+ + NADPH + O2 + oleoyl-CoA -> (6Z,9Z)-octadecadienoyl-CoA + 2 H2O + NADP+  (cytosol)
   Genes: FADS2 or FADS1 or FADS3 Closed in the default model.

10. MAR02295, EC 1.14.19.1
   H+ + NADPH + O2 + stearoyl-CoA -> (9E)-octadecenoyl-CoA + 2 H2O + NADP+  (cytosol)
   Genes: SCD or SCD5

11. MAR02296, EC 1.14.19.1
   H+ + NADPH + O2 + stearoyl-CoA -> (7Z)-octadecenoyl-CoA + 2 H2O + NADP+  (cytosol)
   Genes: SCD or SCD5

12. MAR02365, EC 1.14.19.-
   (8Z,11Z)-eicosadienoyl-CoA + H+ + NADPH + O2 -> (5Z,8Z,11Z)-eicosatrienoyl-CoA + 2 H2O + NADP+  (cytosol)
   Genes: FADS2 or FADS1 or FADS3

Genes: SCD, SCD5, FADS6, FADS2, FADS1, FADS3